Pathway: Fatty acid elongation - Rhodococcus sp. B7740
KEGG pathway rhb00062
Organism: Rhodococcus sp. B7740 (Prokaryotes > Bacteria > Actinomycetota > Rhodococcus)
Derived from the reference map by orthology, which does not show that the pathway is active here.
Class: Metabolism > Lipid metabolism

[Reactions]
3-Oxoacyl-CoA <=> (3S)-3-Hydroxyacyl-CoA. (3S)-3-Hydroxyacyl-CoA + NAD+ <=> 3-Oxoacyl-CoA + NADH + H+ (R01778, EC 1.1.1.35). Catalysed by 3-hydroxyacyl-CoA dehydrogenase: NY08_2071.
3-Oxohexanoyl-CoA <=> (S)-Hydroxyhexanoyl-CoA. (S)-Hydroxyhexanoyl-CoA + NAD+ <=> 3-Oxohexanoyl-CoA + NADH + H+ (R04748, EC 1.1.1.35). Catalysed by 3-hydroxyacyl-CoA dehydrogenase: NY08_2071.
3-Oxooctanoyl-CoA <=> (S)-3-Hydroxyoctanoyl-CoA. (S)-3-Hydroxyoctanoyl-CoA + NAD+ <=> 3-Oxooctanoyl-CoA + NADH + H+ (R04745, EC 1.1.1.35). Catalysed by 3-hydroxyacyl-CoA dehydrogenase: NY08_2071.
3-Oxodecanoyl-CoA <=> (S)-Hydroxydecanoyl-CoA. (S)-Hydroxydecanoyl-CoA + NAD+ <=> 3-Oxodecanoyl-CoA + NADH + H+ (R04743, EC 1.1.1.35). Catalysed by 3-hydroxyacyl-CoA dehydrogenase: NY08_2071.
3-Oxododecanoyl-CoA <=> (S)-3-Hydroxydodecanoyl-CoA. (S)-3-Hydroxydodecanoyl-CoA + NAD+ <=> 3-Oxododecanoyl-CoA + NADH + H+ (R04741, EC 1.1.1.35). Catalysed by 3-hydroxyacyl-CoA dehydrogenase: NY08_2071.
3-Oxotetradecanoyl-CoA <=> (S)-3-Hydroxytetradecanoyl-CoA. (S)-3-Hydroxytetradecanoyl-CoA + NAD+ <=> 3-Oxotetradecanoyl-CoA + NADH (R04739, EC 1.1.1.35). Catalysed by 3-hydroxyacyl-CoA dehydrogenase: NY08_2071.
3-Oxopalmitoyl-CoA <=> (S)-3-Hydroxyhexadecanoyl-CoA. (S)-3-Hydroxyhexadecanoyl-CoA + NAD+ <=> 3-Oxopalmitoyl-CoA + NADH + H+ (R04737, EC 1.1.1.35). Catalysed by 3-hydroxyacyl-CoA dehydrogenase: NY08_2071.
